Organism: Homo sapiens
Category: Metabolic

Summary:
A triglyceride (TG, triacylglycerol, TAG, or triacylglyceride) is an ester derived from glycerol and three fatty acids. Triglycerides are the main constituents of body fat in humans and other animals, as well as vegetable fat. They are also present in the blood to enable the bidirectional transference of adipose fat and blood glucose from the liver, and are a major component of human skin oils. (Wikipedia) De novo biosynthesis of triglycerides is also known as the phosphatidic acid pathway, and it is mainly associated with the liver and adipose tissue. All membrane-localized enzymes are coloured dark green in the image. First, dihydroxyacetone phosphate (or glycerone phosphate) from glycolysis is used by the cytosolic enzyme glycerol-3-phosphate dehydrogenase [NAD(+)] to synthesize sn-glycerol 3-phosphate. Second, the mitochondrial outer membrane enzyme glycerol-3-phosphate acyltransferase esterifies an acyl-group to the sn-1 position of sn-glycerol 3-phosphate to form 1-acyl-sn-glycerol 3-phosphate (lysophosphatidic acid or LPA). The next three steps are localized to the endoplasmic reticulum membrane. The enzyme 1-acyl-sn-glycerol-3-phosphate acyltransferase converts LPA into phosphatidic acid (1,2-diacyl-sn-glycerol 3-phosphate) by esterifying an acyl-group to the sn-2 position of the glycerol backbone. Next, magnesium-dependent phosphatidate phosphatase catalyzes the conversion of phosphatidic acid into diacylglycerol. Last, the enzyme diacylglycerol O-acyltransferase synthesizes triacylglycerol from diacylglycerol and a fatty acyl-CoA.

Proteins:
Glycerol-3-phosphate acyltransferase 1, mitochondrial (GPAM, Q9HCL2); Glycerol-3-phosphate dehydrogenase [NAD(+)], cytoplasmic (GPD1, P21695); 1-acyl-sn-glycerol-3-phosphate acyltransferase alpha (AGPAT1, Q99943); Diacylglycerol O-acyltransferase 1 (DGAT1, O75907); Phosphatidate phosphatase LPIN1 (LPIN1, Q14693)

Metabolites:
Anteisoheptadecanoyl-CoA; Coenzyme A; DG(i-20:0/a-17:0/0:0); Dihydroxyacetone phosphate; Glycerol 3-phosphate; Hydrogen Ion; Isoeicosanoyl-CoA; LPA(i-20:0/0:0); NAD; NADH; PA(i-20:0/a-17:0); Phosphate; Stearoyl-CoA; TG(i-20:0/a-17:0/18:0); Water

Reactions:
1. NADH + Dihydroxyacetone phosphate + Hydrogen Ion => NAD + Glycerol 3-phosphate; catalysed by Glycerol-3-phosphate dehydrogenase [NAD(+)], cytoplasmic (GPD1)
2. Isoeicosanoyl-CoA + Glycerol 3-phosphate => Coenzyme A + LPA(i-20:0/0:0); catalysed by Glycerol-3-phosphate acyltransferase 1, mitochondrial (GPAM)
3. Anteisoheptadecanoyl-CoA + LPA(i-20:0/0:0) => Coenzyme A + PA(i-20:0/a-17:0); catalysed by 1-acyl-sn-glycerol-3-phosphate acyltransferase alpha (AGPAT1)
4. Water + PA(i-20:0/a-17:0) => DG(i-20:0/a-17:0/0:0) + Phosphate; catalysed by Phosphatidate phosphatase LPIN1 (LPIN1)
5. Stearoyl-CoA + DG(i-20:0/a-17:0/0:0) => Coenzyme A + TG(i-20:0/a-17:0/18:0); catalysed by Diacylglycerol O-acyltransferase 1 (DGAT1)

Linked pathways:
Glycolysis via Dihydroxyacetone phosphate

References:
PMID 18238778, PMID 21873652, PMID 16214399, PMID 8944226, PMID 24549054, PMID 7772607, PMID 14702039, PMID 17974005

Pathway: De Novo Triacylglycerol Biosynthesis TG(i-20:0/a-17:0/18:0) (SMP0040279, PW041183)